Fatty acid elongation in Clostridiales bacterium
Subsystem of . (ModelSEED/MicrobiomeNotebooks), a genome-scale metabolic model of Clostridiales bacterium. It holds 12 reactions and 3 genes.
The model file names no subsystems; reactions are grouped by the subsystem or pathway that their identifiers have in BiGG, VMH, KEGG or MetaCyc, so a group may be only a fragment of its pathway.

1. Hexanoyl-CoA:acetyl-CoA C-acyltransferase (rxn03248_c0), EC 2.3.1.16
   CoA + 3-Oxooctanoyl-CoA -> Acetyl-CoA + Hexanoyl-CoA  (cytosol)
   Genes: JCPJNN_15995 or JCPJNN_22135

2. butanoyl-CoA:acetyl-CoA C-butanoyltransferase (rxn00874_c0), EC 2.3.1.16, 2.3.1.9
   Acetyl-CoA + Butyryl-CoA <-> CoA + 3-Oxohexanoyl-CoA  (cytosol)
   Genes: JCPJNN_15995 or JCPJNN_22135 or JCPJNN_15995 or JCPJNN_22135

3. (S)-Hydroxydecanoyl-CoA hydro-lyase (rxn03245_c0), EC 4.2.1.17, 4.2.1.74
   (S)-Hydroxydecanoyl-CoA <-> H2O + (2E)-Decenoyl-CoA  (cytosol)
   Genes: JCPJNN_22140

4. (S)-3-Hydroxydodecanoyl-CoA hydro-lyase (rxn02911_c0), EC 4.2.1.17, 4.2.1.74
   (S)-3-Hydroxydodecanoyl-CoA <-> H2O + (2E)-Dodecenoyl-CoA  (cytosol)
   Genes: JCPJNN_22140

5. (S)-3-Hydroxyhexadecanoyl-CoA hydro-lyase (rxn03240_c0), EC 4.2.1.17, 4.2.1.74
   (S)-3-Hydroxyhexadecanoyl-CoA <-> H2O + (2E)-Hexadecenoyl-CoA  (cytosol)
   Genes: JCPJNN_22140

6. Octanoyl-CoA:acetyl-CoA C-acyltransferase (rxn02680_c0), EC 2.3.1.16
   CoA + 3-Oxodecanoyl-CoA -> Acetyl-CoA + Octanoyl-CoA  (cytosol)
   Genes: JCPJNN_15995 or JCPJNN_22135

7. myristoyl-CoA:acetylCoA C-myristoyltransferase (rxn02804_c0), EC 2.3.1.155, 2.3.1.16
   CoA + 3-Oxopalmitoyl-CoA -> Acetyl-CoA + Myristoyl-CoA  (cytosol)
   Genes: JCPJNN_15995 or JCPJNN_22135

8. (S)-Hydroxyoctanoyl-CoA hydro-lyase (rxn03247_c0), EC 4.2.1.17, 4.2.1.74
   (S)-Hydroxyoctanoyl-CoA <-> H2O + (2E)-Octenoyl-CoA  (cytosol)
   Genes: JCPJNN_22140

9. Decanoyl-CoA:acetyl-CoA C-acyltransferase (rxn03243_c0), EC 2.3.1.16
   CoA + 3-Oxododecanoyl-CoA -> Acetyl-CoA + Decanoyl-CoA  (cytosol)
   Genes: JCPJNN_15995 or JCPJNN_22135

10. (S)-3-Hydroxytetradecanoyl-CoA hydro-lyase (rxn03241_c0), EC 4.2.1.17, 4.2.1.74
   (S)-3-Hydroxytetradecanoyl-CoA <-> H2O + (2E)-Tetradecenoyl-CoA  (cytosol)
   Genes: JCPJNN_22140

11. (S)-Hydroxyhexanoyl-CoA hydro-lyase (rxn03250_c0), EC 4.2.1.-, 4.2.1.17, 4.2.1.74
   (S)-Hydroxyhexanoyl-CoA <-> H2O + (2E)-Hexenoyl-CoA  (cytosol)
   Genes: JCPJNN_22140

12. Lauroyl-CoA:acetyl-CoA C-acyltransferase (rxn06510_c0), EC 2.3.1.16
   CoA + 3-Oxotetradecanoyl-CoA -> Acetyl-CoA + Lauroyl-CoA  (cytosol)
   Genes: JCPJNN_15995 or JCPJNN_22135